Pyruvate metabolism in [Eubacterium] cylindroides T2-87
Subsystem of Path2Models BMID000000142305, a genome-scale metabolic model of [Eubacterium] cylindroides T2-87. It holds 12 reactions and 15 genes.
The model assigns no subsystems; reactions are grouped by the KEGG pathway of their KEGG reaction, so a group may be only a fragment of its pathway. Arrows are two-way because the pipeline did not curate directions.

reaction | equation | compartment | EC | gene rule | PMID
Acetyl-CoA:acetyl-CoA C-acetyltransferase | CoA + acetoacetyl-CoA(4-) <=> 2 acetyl-CoA(4-) | intracellular | 2.3.1.16, 2.3.1.9 | EC1_11740 or EC1_11810 | -
acetyl-CoA:3-methyl-2-oxobutanoate C-acetyltransferase (thioester-hydrolysing, carboxymethyl-forming) | H2O + acetyl-CoA(4-) + 3-methyl-2-oxobutanoate <=> H(+) + CoA + (2S)-2-isopropylmalate(2-) | intracellular | 2.3.3.13, 4.1.3.12 | EC1_15170 | -
acetyl-CoA:phosphate acetyltransferase | CoA + acetyl phosphate(2-) <=> acetyl-CoA(4-) + phosphate | intracellular | 2.3.1.8 | EC1_02650 | -
Acetyl-CoA:formate C-acetyltransferase | CoA + pyruvate <=> acetyl-CoA(4-) + formate | intracellular | 1.97.1.4, 2.3.1.54 | EC1_17640 | -
Acetyl-CoA:propanoate CoA-transferase | acetate + propionyl-CoA(4-) <=> acetyl-CoA(4-) + propionate | intracellular | 2.8.3.1 | EC1_11870 | -
Acetyl-CoA:carbon-dioxide ligase (ADP-forming) | H(+) + malonyl-CoA(5-) + ADP + phosphate <=> acetyl-CoA(4-) + ATP + bicarbonate | intracellular | 6.4.1.2 | EC1_01320 or EC1_01330 or EC1_01340 or EC1_01350 | -
pyruvate:ferredoxin 2-oxidoreductase (CoA-acetylating) | H(+) + CO(2) + reduced ferredoxin + acetyl-CoA(4-) <=> CoA + oxidized ferredoxin + pyruvate | intracellular | 1.2.7.-, 1.2.7.1 | EC1_17640 or EC1_01630 | -
ATP:pyruvate,phosphate phosphotransferase | pyruvate + ATP + phosphate <=> H(+) + diphosphate(3-) + AMP + phosphoenolpyruvate | intracellular | 2.7.9.1 | EC1_02250 | -
diphosphate:acetate phosphotransferase | acetyl phosphate(2-) + phosphate <=> diphosphate(3-) + acetate | intracellular | 2.7.2.12 | EC1_14560 | -
ATP:acetate phosphotransferase | acetyl phosphate(2-) + ADP <=> acetate + ATP | intracellular | 2.7.2.1, 2.7.2.15 | EC1_14560 | -
(S)-malate:NAD+ oxidoreductase (decarboxylating) | NAD(+) + (S)-malate <=> NADH(2-) + CO(2) + pyruvate | intracellular | 1.1.1.38, 1.1.1.39, 1.1.1.40, 4.1.1.3 | EC1_13400 | -
pyruvate:thiamin diphosphate acetaldehydetransferase (decarboxylating) | H(+) + H(+) + pyruvate + Thiamine diphosphate <=> CO(2) + 2-Hydroxyethyl-ThPP | intracellular | 1.2.4.1, 2.2.1.6, 4.1.1.1 | EC1_15120 | -

Genes: EC1_11740, EC1_11810, EC1_15170, EC1_02650, EC1_14560, EC1_02250, EC1_13400, EC1_17640, EC1_11870, EC1_01320, EC1_01330, EC1_01340, EC1_01350, EC1_15120, EC1_01630